AGORA2 Enterococcus faecalis YI6 1: Glycolysis/gluconeogenesis
Organism: Enterococcus faecalis YI6 1
30 reactions and 36 genes.

- H2O + Salicin 6-phosphate → 2-(Hydroxymethyl)phenol + D-Glucose 6-phosphate in the cytosol. 6-phospho-beta-glucosidase (EC 3.2.1.86), encoded by UMS_RS11070 or UMS_RS09685 or UMS_RS16085 or UMS_RS16180 or UMS_RS17675 or UMS_RS06470 or UMS_RS06865 or UMS_RS16175 or UMS_RS10460. MetaNetX MNXR68225.
- D-Glucose 6-phosphate ⇌ beta-D-glucose 6-phosphate in the cytosol. alpha-D-Glucose 6-phosphate ketol-isomerase (EC 5.3.1.9), encoded by UMS_RS10485. MetaNetX MNXR69084.
- beta-D-glucose 6-phosphate ⇌ D-Fructose 6-phosphate in the cytosol. beta-D-Glucose 6-phosphate ketol-isomerase (EC 5.3.1.9), encoded by UMS_RS10485. MetaNetX MNXR82946.
- ATP + D-Fructose 6-phosphate → ADP + D-Fructose 1,6-bisphosphate + H+ in the cytosol. Phosphofructokinase (EC 2.7.1.11), encoded by 1158667.3.1021_22.peg. MetaNetX MNXR102507.
- D-Fructose 1,6-bisphosphate ⇌ Dihydroxyacetone phosphate + Glyceraldehyde 3-phosphate in the cytosol. Fructose-Bisphosphate Aldolase (EC 4.1.2.13), encoded by 1158667.3.1141_5.peg. Rhea 14732; KEGG R01068; MetaNetX MNXR99459.
- Dihydroxyacetone phosphate ⇌ Glyceraldehyde 3-phosphate in the cytosol. Triose-Phosphate Isomerase (EC 5.3.1.1), encoded by 1158667.3.1808_45.peg. KEGG R01015; MetaNetX MNXR104918.
- Glyceraldehyde 3-phosphate + NAD+ + phosphate ⇌ 3-Phospho-D-glyceroyl phosphate + H+ + NADH in the cytosol. Glyceraldehyde-3-Phosphate Dehydrogenase (EC 1.2.1.12, 1.2.1.59), no gene assigned. Rhea 10303; KEGG R01061; MetaNetX MNXR100040.
- 3-Phospho-D-glycerate + ATP ⇌ 3-Phospho-D-glyceroyl phosphate + ADP in the cytosol. Phosphoglycerate Kinase (EC 2.7.2.3), encoded by 1158667.3.1809_30.peg. Rhea 14804; KEGG R01512; MetaNetX MNXR102538.
- D-Fructose 1,6-bisphosphate + H2O → D-Fructose 6-phosphate + phosphate in the cytosol. Fructose-Bisphosphatase (EC 3.1.3.11), encoded by 1158667.3.1389_9.peg. MetaNetX MNXR99465.
- D-Glucose 6-phosphate ⇌ D-Fructose 6-phosphate in the cytosol. Glucose-6-Phosphate Isomerase (EC 5.3.1.9), encoded by 1158667.3.1373_27.peg. MetaNetX MNXR102535.
- beta D-Glucose 1-phosphate ⇌ beta-D-glucose 6-phosphate in the cytosol. phosphoglucomutase (EC 5.4.2.2), encoded by UMS_RS17625 or UMS_RS08190. MetaNetX MNXR6562.
- D-Glucose 1-phosphate ⇌ D-Glucose 6-phosphate in the cytosol. Phosphoglucomutase (EC 5.4.2.2, 5.4.2.5, 5.4.2.8), no gene assigned. KEGG R08639; MetaNetX MNXR102548.
- H2O + Salicin 6-phosphate → 2-(Hydroxymethyl)phenol + beta-D-glucose 6-phosphate in the cytosol. Salicin 6 phosphate glucohydrolase (EC 3.2.1.86), encoded by UMS_RS09685 or UMS_RS11070 or UMS_RS16085 or UMS_RS06470 or UMS_RS06865 or UMS_RS10460 or UMS_RS16175 or UMS_RS16180 or UMS_RS17675. MetaNetX MNXR54928.
- Arbutin 6-phosphate + H2O → D-Glucose 6-phosphate + Hydroquinone in the cytosol. Arbutin 6-phosphate glucohydrolase (EC 3.2.1.86), encoded by UMS_RS16085 or UMS_RS09685 or UMS_RS11070 or UMS_RS10460 or UMS_RS16175 or UMS_RS06470 or UMS_RS06865 or UMS_RS17675 or UMS_RS16180. MetaNetX MNXR80352.
- Arbutin 6-phosphate + H2O → beta-D-glucose 6-phosphate + Hydroquinone in the cytosol. Arbutin 6-phosphate glucohydrolase (EC 3.2.1.86), encoded by UMS_RS06470 or UMS_RS06865 or UMS_RS10460 or UMS_RS16175 or UMS_RS17675 or UMS_RS16180 or UMS_RS11070 or UMS_RS09685 or UMS_RS16085. MetaNetX MNXR79708.
- Acetate + ATP + CoA → Acetyl-CoA + AMP + Diphosphate in the cytosol. Acetyl Coenzyme A Synthetase (EC 6.2.1.1), no gene assigned. Rhea 23179; KEGG R00235; MetaNetX MNXR95413.
- S-Acetyldihydrolipoamide + CoA ⇌ Acetyl-CoA + dihydrolipoamide in the cytosol. pyruvate dehydrogenase (dihydrolipoamide) reversible (EC 2.3.1.12), encoded by UMS_RS10185. MetaNetX MNXR55828.
- dihydrolipoamide + NAD+ → H+ + lipoamide + NADH in the cytosol. pyruvate dehydrogenase (dihydrolipoamide dehydrogenase) (EC 1.8.1.4), encoded by UMS_RS11355 or UMS_RS10190. MetaNetX MNXR55548.
- Ethanol + NAD+ ⇌ Acetaldehyde + H+ + NADH in the cytosol. alcohol dehydrogenase (ethanol) (EC 1.1.1.1, 1.1.1.71), encoded by UMS_RS11235 or UMS_RS07915. Rhea 25293; KEGG R00754; MetaNetX MNXR95725.
- 6-Phospho-beta-D-glucosyl-(1,4)-D-glucose + H2O → D-Glucose 6-phosphate + D-glucose in the cytosol. 6-phospho-beta-glucosidase (EC 3.2.1.86), encoded by UMS_RS16085 or UMS_RS11070 or UMS_RS09685 or UMS_RS16175 or UMS_RS10460 or UMS_RS06470 or UMS_RS06865 or UMS_RS17675 or UMS_RS16180. MetaNetX MNXR93692.
- beta D-glucose ⇌ D-glucose in the cytosol. aldose 1-epimerase (glucose), reversible (EC 5.1.3.3), encoded by UMS_RS08825 or UMS_RS08185. MetaNetX MNXR93728.
- ATP + D-glucose → ADP + D-Glucose 6-phosphate + H+ in the cytosol. Hexokinase (D-Glucose:ATP) (EC 2.7.1.1, 2.7.1.2), encoded by UMS_RS05355. Rhea 17828; KEGG R00299; MetaNetX MNXR100612.
- D-Glycerate 2-phosphate ⇌ H2O + Phosphoenolpyruvate in the cytosol. Enolase (EC 4.2.1.11), encoded by 1158667.3.1807_3.peg. Rhea 10167; KEGG R00658; MetaNetX MNXR97932.
- ADP + H+ + Phosphoenolpyruvate → ATP + Pyruvate in the cytosol. Pyruvate Kinase (EC 2.7.1.40), encoded by 1158667.3.1022_36.peg. Rhea 18160; KEGG R00200; MetaNetX MNXR103371.
- L-lactate + NAD+ ⇌ H+ + NADH + Pyruvate in the cytosol. L-Lactate Dehydrogenase (EC 1.1.1.27), encoded by UMS_RS14540 or UMS_RS04985. Rhea 23447; KEGG R00703; MetaNetX MNXR101040.
- ATP + phosphate + Pyruvate → AMP + H+ + Phosphoenolpyruvate + Diphosphate in the cytosol. Pyruvate,phosphate dikinase. (EC 2.7.9.1), encoded by UMS_RS08530. MetaNetX MNXR4389.
- ATP + D-Fructose 1-phosphate → ADP + D-Fructose 1,6-bisphosphate + H+ in the cytosol. fructose-1-phosphate kinase (EC 2.7.1.56), encoded by (UMS_RS06970 or UMS_RS07090) and (UMS_RS12040 or UMS_RS06970). MetaNetX MNXR2301.
- ATP + beta D-glucose → ADP + beta-D-glucose 6-phosphate + H+ in the cytosol. ATPD-glucose 6-phosphotransferase (EC 2.7.1.1), encoded by UMS_RS05355. MetaNetX MNXR5673.
- ATP + D-Tagatose 6-phosphate → ADP + H+ + D-Tagatose 1,6-biphosphate in the cytosol. Phosphofructokinase (EC 2.7.1.11), encoded by ((UMS_RS07090 or UMS_RS06970) and (UMS_RS12040 or UMS_RS06970)) or UMS_RS08630. MetaNetX MNXR4173.
- D-Glycerate 2-phosphate ⇌ 3-Phospho-D-glycerate in the cytosol. Phosphoglycerate Mutase (EC 5.4.2.1, 5.4.2.11, 5.4.2.12), encoded by 1158667.3.242_33.peg. Rhea 15904; KEGG R01518; MetaNetX MNXR102547.

Genes: UMS_RS11070, UMS_RS09685, UMS_RS16085, UMS_RS16180, UMS_RS17675, UMS_RS06470, UMS_RS06865, UMS_RS16175, UMS_RS10460, UMS_RS11235, UMS_RS07915, 1158667.3.1807_3.peg, 1158667.3.1141_5.peg, 1158667.3.1389_9.peg, UMS_RS06970, UMS_RS07090, UMS_RS12040, UMS_RS10485, UMS_RS08825, UMS_RS08185, UMS_RS05355, UMS_RS14540, UMS_RS04985, UMS_RS10185, UMS_RS11355, UMS_RS10190, 1158667.3.1021_22.peg, UMS_RS08630, 1158667.3.1373_27.peg, 1158667.3.1809_30.peg, 1158667.3.242_33.peg, UMS_RS17625, UMS_RS08190, UMS_RS08530, 1158667.3.1022_36.peg, 1158667.3.1808_45.peg